Cardiolipin Biosynthesis CL(a-13:0/i-13:0/i-19:0/i-12:0) (SMP0045815, PW046721)

Organism: Homo sapiens
Category: Disease

Description
Cardiolipin (CL) is an important component of the inner mitochondrial membrane where it constitutes about 20% of the total lipid composition. It is essential for the optimal function of numerous enzymes that are involved in mitochondrial energy metabolism. (Wikipedia) Cardiolipin biosynthesis occurs mainly in the mitochondria, but there also exists an alternative synthesis route for CDP-diacylglycerol that takes place in the endoplasmic reticulum. This second route may supplement this pathway. All membrane-localized enzymes are coloured dark green in the image. First, dihydroxyacetone phosphate (or glycerone phosphate) from glycolysis is used by the cytosolic enzyme glycerol-3-phosphate dehydrogenase [NAD(+)] to synthesize sn-glycerol 3-phosphate. Second, the mitochondrial outer membrane enzyme glycerol-3-phosphate acyltransferase esterifies an acyl-group to the sn-1 position of sn-glycerol 3-phosphate to form 1-acyl-sn-glycerol 3-phosphate (lysophosphatidic acid or LPA). Third, the enzyme 1-acyl-sn-glycerol-3-phosphate acyltransferase converts LPA into phosphatidic acid (PA or 1,2-diacyl-sn-glycerol 3-phosphate) by esterifying an acyl-group to the sn-2 position of the glycerol backbone. PA is then transferred to the inner mitochondrial membrane to continue cardiolipin synthesis. Fourth, magnesium-dependent phosphatidate cytidylyltransferase catalyzes the conversion of PA into CDP-diacylglycerol. Fifth, CDP-diacylglycerol--glycerol-3-phosphate 3-phosphatidyltransferase synthesizes phosphatidylglycerophosphate (PGP). Sixth, phosphatidylglycerophosphatase and protein-tyrosine phosphatase dephosphorylates PGP to form phosphatidylglycerol (PG). Last, cardiolipin synthase catalyzes the synthesis of cardiolipin by transferring a phosphatidyl group from a second CDP-diacylglycerol to PG. It requires a divalent metal cation cofactor. Newly synthesized cardiolipins undergo remodeling, a process carried out by the enzyme tafazzin. A mutated tafazzin gene disrupts this post-synthetic remodeling and causes Barth syndrome (BTHS), an X-linked human disease (PMID: 16973164). BTHS patients seem to lack acyl specificity and consequently, many potential cardiolipin species can exist (PMID: 16226238).

Proteins
Phosphatidate cytidylyltransferase 2 (CDS2, O95674); Cardiolipin synthase (CRLS1, Q9UJA2); CDP-diacylglycerol--glycerol-3-phosphate 3-phosphatidyltransferase, mitochondrial (PGS1, Q32NB8); Glycerol-3-phosphate acyltransferase 1, mitochondrial (GPAM, Q9HCL2); Glycerol-3-phosphate dehydrogenase [NAD(+)], cytoplasmic (GPD1, P21695); Phosphatidylglycerophosphatase and protein-tyrosine phosphatase 1 (PTPMT1, Q8WUK0); 1-acyl-sn-glycerol-3-phosphate acyltransferase epsilon (AGPAT5, Q9NUQ2)

Metabolites
Anteisotridecanoyl-CoA; CDP-DG(a-13:0/i-13:0); CDP-DG(i-19:0/i-12:0); CL(a-13:0/i-13:0/i-19:0/i-12:0); Coenzyme A; Cytidine monophosphate; Cytidine triphosphate; Dihydroxyacetone phosphate; Glycerol 3-phosphate; Hydrogen Ion; Isotridecanoyl-CoA; LPA(a-13:0/0:0); NAD; NADH; PA(a-13:0/i-13:0); PG(a-13:0/i-13:0); PGP(a-13:0/i-13:0); Phosphate; Pyrophosphate; Water

Steps
1. NADH + Dihydroxyacetone phosphate + Hydrogen Ion => NAD + Glycerol 3-phosphate; enzyme: Glycerol-3-phosphate dehydrogenase [NAD(+)], cytoplasmic (GPD1)
2. Anteisotridecanoyl-CoA + Glycerol 3-phosphate => Coenzyme A + LPA(a-13:0/0:0); enzyme: Glycerol-3-phosphate acyltransferase 1, mitochondrial (GPAM)
3. LPA(a-13:0/0:0) + Isotridecanoyl-CoA => Coenzyme A + PA(a-13:0/i-13:0); enzyme: 1-acyl-sn-glycerol-3-phosphate acyltransferase epsilon (AGPAT5)
4. Cytidine triphosphate + PA(a-13:0/i-13:0) => CDP-DG(a-13:0/i-13:0) + Pyrophosphate; enzyme: Phosphatidate cytidylyltransferase 2 (CDS2); EC 2.7.7.41
5. CDP-DG(a-13:0/i-13:0) + Glycerol 3-phosphate => Cytidine monophosphate + PGP(a-13:0/i-13:0); enzyme: CDP-diacylglycerol--glycerol-3-phosphate 3-phosphatidyltransferase, mitochondrial (PGS1); EC 2.7.8.5
6. PGP(a-13:0/i-13:0) + Water => PG(a-13:0/i-13:0) + Phosphate; enzyme: Phosphatidylglycerophosphatase and protein-tyrosine phosphatase 1 (PTPMT1)
7. PG(a-13:0/i-13:0) + CDP-DG(i-19:0/i-12:0) => Cytidine monophosphate + CL(a-13:0/i-13:0/i-19:0/i-12:0); enzyme: Cardiolipin synthase (CRLS1)

Linked pathways
Glycolysis via Dihydroxyacetone phosphate

References
PMID 16678169, PMID 21173190, PMID 22409430, PMID 18238778, PMID 16460752, PMID 24549054, PMID 7772607, PMID 14702039, PMID 17974005